tetrapyrrole biosynthesis I (from glutamate) in an organism or community that the file does not name
Subsystem of output_pathwaytools_LF82 (PaulineGHG/aucomana), a genome-scale metabolic model of an organism or community that the file does not name. It holds 6 reactions and 6 genes.

reaction | equation | compartment | EC | gene rule | PMID
glutamyl-tRNA synthetase | ATP + a tRNAglu + L-glutamate => an L-glutamyl-[tRNAGlu] + diphosphate + AMP | cytosol | - | LF82_0888 | -
glutamyl-tRNA reductase | an L-glutamyl-[tRNAGlu] + NADPH + H+ => (S)-4-amino-5-oxopentanoate + NADP+ + a tRNAglu | cytosol | - | LF82_0975 | -
glutamate-1-semialdehyde 2,1-aminomutase | (S)-4-amino-5-oxopentanoate => 5-aminolevulinate | cytosol | - | LF82_0983 | -
Delta-aminolevulinic acid dehydratase | 2 5-aminolevulinate => 2 H2O + H+ + porphobilinogen | cytosol | - | LF82_0976 | -
Porphobilinogen deaminase | 4 porphobilinogen + H2O => preuroporphyrinogen + 4 ammonium | cytosol | - | LF82_0977 | -
Uroporphyrinogen-III synthase | preuroporphyrinogen => H2O + uroporphyrinogen-III | cytosol | - | LF82_0978 | -